AGORA2 Streptococcus pneumoniae 459 5: Urea cycle
Organism: Streptococcus pneumoniae 459 5
4 reactions and 2 genes.

- L-Glutamate 5-semialdehyde => 1-Pyrroline-5-carboxylate + H2O + H+ in the cytosol. L-Glutamate 5-Semialdehyde Dehydratase (Spontaneous), no gene assigned.
- Carbamoyl phosphate + Ornithine <=> L-citrulline + H+ + phosphate in the cytosol. ornithine carbamoyltransferase (EC 2.1.3.3), encoded by 497980.3.2143_21.peg.
- H+ + Ornithine => CO2 + Putrescine in the cytosol. Ornithine Decarboxylase (EC 4.1.1.17), no gene assigned.
- S-Adenosylmethioninamine + Putrescine => 5-Methylthioadenosine + H+ + Spermidine in the cytosol. Spermidine Synthase (EC 2.5.1.16), encoded by CGSSP4595_RS07200.